A KEGG organism pathway
Organism: Neisseria weixii (Prokaryotes > Bacteria > Betaproteobacteria > Neisseria)
The steps and any description are KEGG's general ones. This genome's genes are matched to them by orthology.

Reactions:
- 2-Hydroxymuconate <=> gamma-Oxalocrotonate (R03966, EC 5.3.2.6). Catalysed by 4-oxalocrotonate tautomerase: CGZ65_02675.
- 2-Hydroxy-5-methyl-cis,cis-muconate <=> 2-Oxo-5-methyl-cis-muconate (R05389, EC 5.3.2.6). Catalysed by 4-oxalocrotonate tautomerase: CGZ65_02675.
- 5-Carboxymethyl-2-hydroxymuconate <=> 5-Carboxy-2-oxohept-3-enedioate (R04379, EC 5.3.3.10). Catalysed by 5-carboxymethyl-2-hydroxymuconate isomerase: CGZ65_10195.
- Phenol => 4-Hydroxybenzoate. 4-Hydroxybenzoate <=> Phenol + CO2 (R01238, EC 4.1.1.61). Catalysed by flavin prenyltransferase: CGZ65_00270.
- 4-Hydroxyphenylacetate => 3,4-Dihydroxyphenylacetate. 4-Hydroxyphenylacetate + Oxygen + NADH + H+ <=> 3,4-Dihydroxyphenylacetate + NAD+ + H2O (R02698, EC 1.14.14.9). Catalysed by flavin reductase (NADH): hpaC (CGZ65_12030).
- 1-Hydroxymethylnaphthalene => 1-Naphthaldehyde. 1-Hydroxymethylnaphthalene + NAD+ <=> 1-Naphthaldehyde + NADH + H+ (R06917, EC 1.1.1.1). Catalysed by alcohol dehydrogenase, propanol-preferring: CGZ65_08190.
- (2-Naphthyl)methanol => 2-Naphthaldehyde. (2-Naphthyl)methanol + NAD+ <=> 2-Naphthaldehyde + NADH + H+ (R06927, EC 1.1.1.1). Catalysed by alcohol dehydrogenase, propanol-preferring: CGZ65_08190.

The pathway described above: Degradation of aromatic compounds - Neisseria weixii
KEGG pathway nwx01220
Class: Pathway map
